A KEGG organism pathway
Organism: Companilactobacillus alimentarius (Prokaryotes > Bacteria > Bacilli > Companilactobacillus)
Projected from a reference pathway through KEGG orthologs, so not all of it need apply to this organism.

## Reaction sequence 1
1. L-Aspartate => 4-Phospho-L-aspartate. ATP + L-Aspartate <=> ADP + 4-Phospho-L-aspartate (R00480, EC 2.7.2.4). Catalysed by aspartate kinase: LA20249_03140, LA20249_04725.
2. 4-Phospho-L-aspartate => L-Aspartate 4-semialdehyde. L-Aspartate 4-semialdehyde + Orthophosphate + NADP+ <=> 4-Phospho-L-aspartate + NADPH + H+ (R02291, EC 1.2.1.11). Catalysed by aspartate-semialdehyde dehydrogenase: LA20249_04685.
3. L-Aspartate 4-semialdehyde => L-Homoserine. L-Homoserine + NAD+ <=> L-Aspartate 4-semialdehyde + NADH + H+ (R01773, EC 1.1.1.3). Catalysed by homoserine dehydrogenase: LA20249_03145. Alternatively: L-Homoserine + NADP+ <=> L-Aspartate 4-semialdehyde + NADPH + H+ (R01775, EC 1.1.1.3). Catalysed by homoserine dehydrogenase: LA20249_03145.
4. L-Homoserine => O-Phospho-L-homoserine. ATP + L-Homoserine <=> ADP + O-Phospho-L-homoserine (R01771, EC 2.7.1.39). Catalysed by homoserine kinase: LA20249_03155.
5. O-Phospho-L-homoserine => L-Threonine. O-Phospho-L-homoserine + H2O <=> L-Threonine + Orthophosphate (R01466, EC 4.2.3.1). Catalysed by threonine synthase: LA20249_03150.

## Reaction sequence 2
1. D-Ribulose 5-phosphate + Formaldehyde <=> D-arabino-Hex-3-ulose 6-phosphate (R05338, EC 4.1.2.43). Catalysed by 3-hexulose-6-phosphate synthase: LA20249_07465.
2. D-arabino-Hex-3-ulose 6-phosphate <=> D-Fructose 6-phosphate (R05339, EC 5.3.1.27). Catalysed by 6-phospho-3-hexuloisomerase: LA20249_07460.
3. D-Fructose 6-phosphate <=> D-Fructose 1,6-bisphosphate. ATP + D-Fructose 6-phosphate <=> ADP + D-Fructose 1,6-bisphosphate (R00756, EC 2.7.1.11). Catalysed by 6-phosphofructokinase 1: LA20249_02315.
4. D-Fructose 1,6-bisphosphate <=> D-Glyceraldehyde 3-phosphate. D-Fructose 1,6-bisphosphate <=> Glycerone phosphate + D-Glyceraldehyde 3-phosphate (R01068, EC 4.1.2.13). Catalysed by fructose-bisphosphate aldolase, class II: LA20249_05710.

## Reaction sequence 3
1. L-Glutamate => L-Glutamyl 5-phosphate. ATP + L-Glutamate <=> ADP + L-Glutamyl 5-phosphate (R00239, EC 2.7.2.11). Catalysed by glutamate 5-kinase: LA20249_09980.
2. L-Glutamyl 5-phosphate => L-Glutamate 5-semialdehyde. L-Glutamate 5-semialdehyde + Orthophosphate + NADP+ <=> L-Glutamyl 5-phosphate + NADPH + H+ (R03313, EC 1.2.1.41). Catalysed by glutamate-5-semialdehyde dehydrogenase: LA20249_09970.
3. L-Glutamate 5-semialdehyde => (S)-1-Pyrroline-5-carboxylate. L-Glutamate 5-semialdehyde <=> (S)-1-Pyrroline-5-carboxylate + H2O (R03314). Non-enzymatic.
4. (S)-1-Pyrroline-5-carboxylate => L-Proline. L-Proline + NADP+ <=> (S)-1-Pyrroline-5-carboxylate + NADPH + H+ (R01251, EC 1.5.1.2). Catalysed by pyrroline-5-carboxylate reductase: LA20249_08095.

## Reaction sequence 4
1. L-Serine => O-Acetyl-L-serine. L-Serine + Acetyl-CoA <=> O-Acetyl-L-serine + CoA (R00586, EC 2.3.1.30). Catalysed by serine O-acetyltransferase: LA20249_05495.
2. O-Acetyl-L-serine + Hydrogen sulfide => L-Cysteine. O-Acetyl-L-serine + Hydrogen sulfide <=> L-Cysteine + Acetate (R00897, EC 2.5.1.47). Catalysed by cysteine synthase: LA20249_05500.

## Reaction sequence 5 (genes listed for only part of it)
1. L-Aspartate => 4-Phospho-L-aspartate. Reaction R00480 (LA20249_03140, LA20249_04725), as in step 1 of reaction sequence 1.
2. 4-Phospho-L-aspartate => L-Aspartate 4-semialdehyde. Reaction R02291 (LA20249_04685), as in step 2 of reaction sequence 1.
3. L-Aspartate 4-semialdehyde => (2S,4S)-4-Hydroxy-2,3,4,5-tetrahydrodipicolinate. L-Aspartate 4-semialdehyde + Pyruvate <=> (2S,4S)-4-Hydroxy-2,3,4,5-tetrahydrodipicolinate + H2O (R10147, EC 4.3.3.7). Catalysed by 4-hydroxy-tetrahydrodipicolinate synthase: LA20249_04700.
4. (2S,4S)-4-Hydroxy-2,3,4,5-tetrahydrodipicolinate => 2,3,4,5-Tetrahydrodipicolinate. 2,3,4,5-Tetrahydrodipicolinate + NAD+ + H2O <=> (2S,4S)-4-Hydroxy-2,3,4,5-tetrahydrodipicolinate + NADH + H+ (R04198, EC 1.17.1.8). Catalysed by 4-hydroxy-tetrahydrodipicolinate reductase: LA20249_04695. Alternatively: 2,3,4,5-Tetrahydrodipicolinate + NADP+ + H2O <=> (2S,4S)-4-Hydroxy-2,3,4,5-tetrahydrodipicolinate + NADPH + H+ (R04199, EC 1.17.1.8). Catalysed by 4-hydroxy-tetrahydrodipicolinate reductase: LA20249_04695.
5. 2,3,4,5-Tetrahydrodipicolinate => N-Acetyl-L-2-amino-6-oxopimelate. Reaction R04364. No gene is listed for this step.
6. N-Acetyl-L-2-amino-6-oxopimelate => N6-Acetyl-LL-2,6-diaminoheptanedioate. N6-Acetyl-LL-2,6-diaminoheptanedioate + 2-Oxoglutarate <=> N-Acetyl-L-2-amino-6-oxopimelate + L-Glutamate (R04467, EC 2.6.1.-). Catalysed by aminotransferase: LA20249_04690, LA20249_05955.
7. N6-Acetyl-LL-2,6-diaminoheptanedioate => LL-2,6-Diaminoheptanedioate. N6-Acetyl-LL-2,6-diaminoheptanedioate + H2O <=> Acetate + LL-2,6-Diaminoheptanedioate (R02733, EC 3.5.1.47). Catalysed by N-acetyldiaminopimelate deacetylase: LA20249_04705.
8. LL-2,6-Diaminoheptanedioate <=> meso-2,6-Diaminoheptanedioate (R02735, EC 5.1.1.7). Catalysed by diaminopimelate epimerase: LA20249_04730.
9. meso-2,6-Diaminoheptanedioate => L-Lysine. meso-2,6-Diaminoheptanedioate <=> L-Lysine + CO2 (R00451, EC 4.1.1.20). Catalysed by diaminopimelate decarboxylase: LA20249_04715.

## Reaction sequence 6 (genes listed for only part of it)
1. Glycerone phosphate <=> D-Glyceraldehyde 3-phosphate. D-Glyceraldehyde 3-phosphate <=> Glycerone phosphate (R01015, EC 5.3.1.1). Catalysed by triosephosphate isomerase (TIM): LA20249_04855.
2. D-Glyceraldehyde 3-phosphate <=> 3-Phospho-D-glyceroyl phosphate. Reaction R01061 or R01063. No gene is listed for this step.
3. 3-Phospho-D-glyceroyl phosphate <=> 3-Phospho-D-glycerate. ATP + 3-Phospho-D-glycerate <=> ADP + 3-Phospho-D-glyceroyl phosphate (R01512, EC 2.7.2.3). Catalysed by phosphoglycerate kinase: LA20249_04860.
4. 3-Phospho-D-glycerate <=> 2-Phospho-D-glycerate. 2-Phospho-D-glycerate <=> 3-Phospho-D-glycerate (R01518, EC 5.4.2.11). Catalysed by 2,3-bisphosphoglycerate-dependent phosphoglycerate mutase: gpmA (LA20249_10150), LA20249_10925.
5. 2-Phospho-D-glycerate <=> Phosphoenolpyruvate. 2-Phospho-D-glycerate <=> Phosphoenolpyruvate + H2O (R00658, EC 4.2.1.11). Catalysed by enolase 1/2/3: LA20249_04850.
6. Phosphoenolpyruvate => Pyruvate. ATP + Pyruvate <=> ADP + Phosphoenolpyruvate (R00200, EC 2.7.1.40). Catalysed by pyruvate kinase: LA20249_02320.

## Reaction sequence 7 (genes listed for only part of it)
1. D-Fructose 6-phosphate + D-Glyceraldehyde 3-phosphate <=> D-Erythrose 4-phosphate + D-Xylulose 5-phosphate (R01067, EC 2.2.1.1). Catalysed by transketolase: LA20249_06535, LA20249_06540, LA20249_07815.
2. D-Erythrose 4-phosphate + D-Fructose 6-phosphate <=> Sedoheptulose 7-phosphate + D-Glyceraldehyde 3-phosphate. Reaction R08575. No gene is listed for this step.
3. Sedoheptulose 7-phosphate + D-Glyceraldehyde 3-phosphate <=> D-Ribose 5-phosphate + D-Xylulose 5-phosphate (R01641, EC 2.2.1.1). Catalysed by transketolase: LA20249_06535, LA20249_06540, LA20249_07815.
4. D-Xylulose 5-phosphate <=> D-Ribulose 5-phosphate. D-Ribulose 5-phosphate <=> D-Xylulose 5-phosphate (R01529, EC 5.1.3.1). Catalysed by ribulose-phosphate 3-epimerase: LA20249_04035.
5. D-Ribulose 5-phosphate <=> D-Ribose 5-phosphate. D-Ribose 5-phosphate <=> D-Ribulose 5-phosphate (R01056, EC 5.3.1.6). Catalysed by ribose 5-phosphate isomerase A: LA20249_08525, LA20249_10955.

## Reaction sequence 8 (genes listed for only part of it)
1. L-Methionine => S-Adenosyl-L-methionine. Orthophosphate + Diphosphate + S-Adenosyl-L-methionine <=> ATP + L-Methionine + H2O (R00177, EC 2.5.1.6). Catalysed by S-adenosylmethionine synthetase: LA20249_04650.
2. S-Adenosyl-L-methionine => S-Adenosyl-L-homocysteine. Reaction R10404. No gene is listed for this step.
3. S-Adenosyl-L-homocysteine => S-Ribosyl-L-homocysteine. S-Adenosyl-L-homocysteine + H2O <=> S-Ribosyl-L-homocysteine + Adenine (R00194, EC 3.2.2.9). Catalysed by adenosylhomocysteine nucleosidase: LA20249_01715.
4. S-Ribosyl-L-homocysteine => L-Homocysteine. S-Ribosyl-L-homocysteine <=> (S)-4,5-Dihydroxypentane-2,3-dione + L-Homocysteine (R01291, EC 4.4.1.21). Catalysed by S-ribosylhomocysteine lyase: LA20249_04025.
5. L-Homocysteine => L-Cystathionine. Reaction R10305. No gene is listed for this step.
6. L-Cystathionine => L-Cysteine. Reaction R01001. No gene is listed for this step.

## Further reactions
- Pyruvate => (S)-2-Acetolactate. (S)-2-Acetolactate + CO2 <=> 2 Pyruvate (R00226, EC 2.2.1.6). Catalysed by acetolactate synthase I/II/III large subunit: LA20249_10285.
- 3-Methyl-2-oxobutanoic acid <=> L-Valine. L-Valine + 2-Oxoglutarate <=> 3-Methyl-2-oxobutanoic acid + L-Glutamate (R01214, EC 2.6.1.42). Catalysed by branched-chain amino acid aminotransferase: LA20249_05645.
- 2-Oxobutanoate => (S)-2-Aceto-2-hydroxybutanoate. Pyruvate + 2-Oxobutanoate <=> (S)-2-Aceto-2-hydroxybutanoate + CO2 (R08648, EC 2.2.1.6). Catalysed by acetolactate synthase I/II/III large subunit: LA20249_10285.
- (S)-3-Methyl-2-oxopentanoic acid <=> L-Isoleucine. L-Isoleucine + 2-Oxoglutarate <=> (S)-3-Methyl-2-oxopentanoic acid + L-Glutamate (R02199, EC 2.6.1.42). Catalysed by branched-chain amino acid aminotransferase: LA20249_05645.
- N-Succinyl-LL-2,6-diaminoheptanedioate => LL-2,6-Diaminoheptanedioate. N-Succinyl-LL-2,6-diaminoheptanedioate + H2O <=> Succinate + LL-2,6-Diaminoheptanedioate (R02734, EC 3.5.1.18). Catalysed by succinyl-diaminopimelate desuccinylase: LA20249_01950, LA20249_02045, LA20249_03340, LA20249_07545.
- L-Cystathionine => L-Homocysteine. L-Cystathionine + H2O <=> L-Homocysteine + Ammonia + Pyruvate (R01286, EC 4.4.1.13). Catalysed by cysteine-S-conjugate beta-lyase: LA20249_04015; cysteine-S-conjugate beta-lyase: LA20249_01215.
- L-Threonine => 2-Oxobutanoate. L-Threonine <=> 2-Oxobutanoate + Ammonia (R00996, EC 4.3.1.19). Catalysed by threonine dehydratase: LA20249_04355.
- 3-Phospho-D-glycerate <=> 3-Phosphonooxypyruvate. 3-Phospho-D-glycerate + NAD+ <=> 3-Phosphonooxypyruvate + NADH + H+ (R01513, EC 1.1.1.95). Catalysed by D-3-phosphoglycerate dehydrogenase / 2-oxoglutarate reductase: LA20249_09305.
- Chorismate <=> Prephenate (R01715, EC 5.4.99.5). Catalysed by chorismate mutase: LA20249_01075.
- D-Ribose 5-phosphate => 5-Phospho-alpha-D-ribose 1-diphosphate. ATP + D-Ribose 5-phosphate <=> AMP + 5-Phospho-alpha-D-ribose 1-diphosphate (R01049, EC 2.7.6.1). Catalysed by ribose-phosphate pyrophosphokinase: LA20249_06315, LA20249_06995.
- L-Aspartate => L-Asparagine. ATP + L-Aspartate + Ammonia <=> AMP + Diphosphate + L-Asparagine (R00483, EC 6.3.1.1). Catalysed by aspartate--ammonia ligase: LA20249_09295.
- L-Aspartate => L-Asparagine. ATP + L-Aspartate + L-Glutamine + H2O <=> AMP + Diphosphate + L-Asparagine + L-Glutamate (R00578, EC 6.3.5.4). Catalysed by asparagine synthase (glutamine-hydrolysing): LA20249_09825.
- L-Glutamate => L-Glutamine. ATP + L-Glutamate + Ammonia <=> ADP + Orthophosphate + L-Glutamine (R00253, EC 6.3.1.2). Catalysed by glutamine synthetase: LA20249_04560.
- Glycine <=> L-Serine. 5,10-Methylenetetrahydrofolate + Glycine + H2O <=> Tetrahydrofolate + L-Serine (R00945, EC 2.1.2.1). Catalysed by glycine hydroxymethyltransferase: glyA (LA20249_01315).
- L-Serine => Pyruvate. L-Serine <=> Pyruvate + Ammonia (R00220, EC 4.3.1.19). Catalysed by threonine dehydratase: LA20249_04355.
- (S)-1-Pyrroline-5-carboxylate => L-Proline. L-Proline + NAD+ <=> (S)-1-Pyrroline-5-carboxylate + NADH + H+ (R01248, EC 1.5.1.2). Catalysed by pyrroline-5-carboxylate reductase: LA20249_08095.
- O-Phospho-L-serine => L-Cysteine. O-Phospho-L-serine + Hydrogen sulfide <=> L-Cysteine + Orthophosphate (R07274, EC 2.5.1.47). Catalysed by cysteine synthase: LA20249_05500.
- L-Leucine <=> 4-Methyl-2-oxopentanoate. L-Leucine + 2-Oxoglutarate <=> 4-Methyl-2-oxopentanoate + L-Glutamate (R01090, EC 2.6.1.42). Catalysed by branched-chain amino acid aminotransferase: LA20249_05645.

Name of this pathway: Biosynthesis of amino acids - Companilactobacillus alimentarius
KEGG pathway lali01230
Class: Pathway map

This map presents a modular architecture of the biosynthesis pathways of twenty amino acids, which may be viewed as consisting of the core part and its extensions. The core part is the KEGG module for conversion of three-carbon compounds from glyceraldehyde-3P to pyruvate, together with the pathways around serine and glycine. This KEGG module is the most conserved one in the KEGG MODULE database and is found in almost all the completely sequenced genomes. The extensions are the pathways containing the reaction modules RM001, RM033, RM032, and RM002 for biosynthesis of branched-chain amino acids (left) and basic amino acids (bottom), and the pathways for biosynthesis of histidine and aromatic amino acids (top right). It is interesting to note that the so-called essential amino acids that cannot be synthesized in human and other organisms generally appear in these extensions. Furthermore, the bottom extension of basic amino acids appears to be most divergent containing multiple pathways for lysine biosynthesis and multiple gene sets for arginine biosynthesis.

## Modules complete in this genome
- Cysteine biosynthesis, serine => cysteine (M00021)
- Formaldehyde assimilation, ribulose monophosphate pathway (M00345)
- PRPP biosynthesis, ribose-5P => PRPP (M00005)
- Proline biosynthesis, glutamate => proline (M00015)
- Threonine biosynthesis, aspartate => homoserine => threonine (M00018)
- Pentose phosphate pathway, archaea, fructose-6P => ribose-5P (M00580)
